1235829.3 (emmamglass/PATHGENN): D-Alanine metabolism
Organism: Streptococcus pyogenes A20
3 reactions and 4 genes.
The model file names no subsystems; reactions are grouped by the subsystem or pathway that their identifiers have in BiGG, VMH, KEGG or MetaCyc, so a group may be only a fragment of its pathway.
Identifiers like spy:SPy_1802 are KEGG genes, often of other species, which seem to stand in for this genome's matching genes.

1. ALAR (rxn38030_c), EC 5.1.1.1
   L-Alanine <-> D-Alanine  (cytosol)
   Genes: spy:SPy_1802

2. D-Alanine:poly(ribitol phosphate) ligase (AMP-forming) (rxn06227_c), EC 6.1.1.13
   D-Alanine + (Ribitol phosphate)n + ATP <-> O-D-Alanyl-poly(ribitol phosphate) + PPi + AMP + H+  (cytosol)
   Genes: spy:SPy_1310 or spy:SPy_1312

3. ALAALAr (rxn38070_c), EC 6.3.2.4
   ATP + 2 D-Alanine -> ADP + Phosphate + H+ + Ala-Ala  (cytosol)
   Genes: spy:SPy_1421